One subsystem of AGORA2 Staphylococcus aureus subsp aureus JH9, a genome-scale metabolic model of Staphylococcus aureus subsp aureus JH9, version 2.01: 5 reactions and 5 genes.

reaction | equation | compartment | EC | gene rule | PMID
Hydroxymethylglutaryl CoA synthase | CoA + H+ + Hydroxymethylglutaryl-CoA ⇌ Acetoacetyl-CoA + Acetyl-CoA + H2O | cytosol | 2.3.3.10 | SAURJH9_RS13985 | -
Mevalonate Kinase (ATP) Cytosol | ATP + (R)-mevalonate → (R)-5-phosphonatomevalonate(3-) + ADP + H+ | cytosol | - | SAURJH9_RS03295 | -
Phosphomevalonate Kinase, Cytosol | (R)-5-phosphonatomevalonate(3-) + ATP → (R)-5-Diphosphomevalonate + ADP | cytosol | - | SAURJH9_RS03305 | -
Diphosphomevalonate Decarboxylase, Cytosol | (R)-5-Diphosphomevalonate + ATP → ADP + CO2 + Isopentenyl diphosphate + phosphate | cytosol | - | SAURJH9_RS03300 | -
Isopentenyl-Diphosphate D-Isomerase | Isopentenyl diphosphate ⇌ Dimethylallyl diphosphate | cytosol | 5.3.3.2 | SAURJH9_RS12890 | -

Genes: SAURJH9_RS03300, SAURJH9_RS13985, SAURJH9_RS12890, SAURJH9_RS03295, SAURJH9_RS03305

Subsystem: Squalene and cholesterol synthesis